Pyruvate metabolism in Bartonella henselae
Subsystem of 38323.36 (emmamglass/Bacterial_Pathogens_GENRE_Database), a genome-scale metabolic model of Bartonella henselae. It holds 8 reactions and 10 genes.
The model file names no subsystems; reactions are grouped by the subsystem or pathway that their identifiers have in BiGG, VMH, KEGG or MetaCyc, so a group may be only a fragment of its pathway.
Gene identifiers with a prefix, such as bhe:BH07470, appear to be sequence matches in KEGG and can belong to other species.

reaction | equation | compartment | EC | gene rule | PMID
rxn27983_c: Malate Dehydrogenase (Oxaloacetate Decarboxylating) (Nadp+) | NADP + L-Malate <=> NADPH + CO2 + Pyruvate | cytosol | 1.1.1.40 | bhe:BH07470 or bhe:BH01010 | -
rxn20655_c: Ppdk | ATP + Phosphate + Pyruvate => PPi + AMP + Phosphoenolpyruvate + 2 H+ | cytosol | 2.7.9.1 | bhe:BH04570 | -
rxn01667_c: NTP:pyruvate O2-phosphotransferase | NTP + Pyruvate <=> NDP + Phosphoenolpyruvate + H+ | cytosol | 2.7.1.40 | bhe:BH15120 | -
rxn35452_c: L-Lactate Dehydrogenase (Ferricytochrome) | 2 Cytochrome c3+ + L-Lactate <=> 2 Cytochrome c2+ + Pyruvate + 2 H+ | cytosol | 1.1.2.3 | bhe:BH02710 | -
rxn30364_c: (R)-Lactate:ferricytochrome-c 2-oxidoreductase | 2 Cytochrome c3+ + D-Lactate <=> Pyruvate + 2 H+ + 2 Cytochrome c2+ | cytosol | 1.1.2.4 | rle:RL0959 | -
rxn33079_c: Glyoxalase Ii | (R)-S-Lactoylglutathione + H2O <=> D-Lactate + GSH + H+ | cytosol | 3.1.2.6 | haxi:HAALTHF_35130n or bhe:BH11740 or bhe:BH16640 | -
rxn32413_c: ATP:acetate adenylyltransferase | ATP + Acetate => Acetyl adenylate + PPi | cytosol | 6.2.1.1 | bhe:BH15410 | -
rxn33484_c: Acetyl Adenylate:Coa Acetyltransferase | CoA + Acetyl adenylate <=> AMP + Acetyl-CoA + H+ | cytosol | 6.2.1.1 | bhe:BH15410 | -

Genes: bhe:BH04570, bhe:BH07470, bhe:BH01010, bhe:BH02710, bhe:BH15120, haxi:HAALTHF_35130n, bhe:BH11740, bhe:BH16640, bhe:BH15410, rle:RL0959